# De Novo Triacylglycerol Biosynthesis TG(18:1(11Z)/18:4(6Z,9Z,12Z,15Z)/20:0) (SMP0090224, PW091244)

Organism: Rattus norvegicus
Category: Metabolic

## Summary
A triglyceride (TG, triacylglycerol, TAG, or triacylglyceride) is an ester derived from glycerol and three fatty acids. Triglycerides are the main constituents of body fat in humans and other animals, as well as vegetable fat. They are also present in the blood to enable the bidirectional transference of adipose fat and blood glucose from the liver, and are a major component of human skin oils (Wikipedia). De novo biosynthesis of triglycerides is also known as the phosphatidic acid pathway, and it is mainly associated with the liver and adipose tissue. All membrane-localized enzymes are coloured dark green in the image. First, dihydroxyacetone phosphate (or glycerone phosphate) from glycolysis is used by the cytosolic enzyme glycerol-3-phosphate dehydrogenase [NAD(+)] to synthesize sn-glycerol 3-phosphate. Second, the mitochondrial outer membrane enzyme glycerol-3-phosphate acyltransferase esterifies an acyl-group to the sn-1 position of sn-glycerol 3-phosphate to form 1-acyl-sn-glycerol 3-phosphate (lysophosphatidic acid or LPA). The next three steps are localized to the endoplasmic reticulum membrane. The enzyme 1-acyl-sn-glycerol-3-phosphate acyltransferase converts LPA into phosphatidic acid (1,2-diacyl-sn-glycerol 3-phosphate) by esterifying an acyl-group to the sn-2 position of the glycerol backbone. Next, magnesium-dependent phosphatidate phosphatase catalyzes the conversion of phosphatidic acid into diacylglycerol. Last, the enzyme diacylglycerol O-acyltransferase synthesizes triacylglycerol from diacylglycerol and a fatty acyl-CoA.

## Steps
1. NADH + Dihydroxyacetone phosphate + Hydrogen Ion => NAD + Glycerol 3-phosphate; catalyst: Glycerol-3-phosphate dehydrogenase [NAD(+)], cytoplasmic (Gpd1l)
2. Glycerol 3-phosphate + cis-Vaccenoyl-CoA => Coenzyme A + LPA(18:1(11Z)/0:0); catalyst: Glycerol-3-phosphate acyltransferase 2, mitochondrial (Gpat2)
3. Transport: LPA(18:1(11Z)/0:0) [Mitochondrial Outer Membrane] => LPA(18:1(11Z)/0:0) [Endoplasmic Reticulum Membrane]
4. Stearidonoyl-CoA + LPA(18:1(11Z)/0:0) => Coenzyme A + PA(18:1(11Z)/18:4(6Z,9Z,12Z,15Z)); catalyst: 1-acylglycerol-3-phosphate O-acyltransferase 1
5. Water + PA(18:1(11Z)/18:4(6Z,9Z,12Z,15Z)) => DG(18:1(11Z)/18:4(6Z,9Z,12Z,15Z)/0:0) + Phosphate; catalyst: Lipin 2
6. Eicosanoyl-CoA + DG(18:1(11Z)/18:4(6Z,9Z,12Z,15Z)/0:0) => Coenzyme A + TG(18:1(11Z)/18:4(6Z,9Z,12Z,15Z)/20:0); catalyst: Diacylglycerol O-acyltransferase (Dgat1)

## Linked pathways
Glycolysis via Dihydroxyacetone phosphate

## Proteins
Glycerol-3-phosphate dehydrogenase [NAD(+)] (Gpd1l, D3ZAP9); Glycerol-3-phosphate acyltransferase 2, mitochondrial (Gpat2, D3ZI76); 1-acylglycerol-3-phosphate O-acyltransferase 1; Lipin 2; Diacylglycerol O-acyltransferase 1 (Dgat1, Q9ERM3)

## Metabolites
Coenzyme A; DG(18:1(11Z)/18:4(6Z,9Z,12Z,15Z)/0:0); Dihydroxyacetone phosphate; Eicosanoyl-CoA; Glycerol 3-phosphate; Hydrogen Ion; LPA(18:1(11Z)/0:0); NAD; NADH; PA(18:1(11Z)/18:4(6Z,9Z,12Z,15Z)); Phosphate; Stearidonoyl-CoA; TG(18:1(11Z)/18:4(6Z,9Z,12Z,15Z)/20:0); Water; cis-Vaccenoyl-CoA